De Novo Triacylglycerol Biosynthesis TG(18:1(11Z)/20:0/20:5(5Z,8Z,11Z,14Z,17Z)) (SMP0090249, PW091269)

Organism: Rattus norvegicus
Category: Metabolic

Description:
A triglyceride (TG, triacylglycerol, TAG, or triacylglyceride) is an ester derived from glycerol and three fatty acids. Triglycerides are the main constituents of body fat in humans and other animals, as well as vegetable fat. They are also present in the blood to enable the bidirectional transference of adipose fat and blood glucose from the liver, and are a major component of human skin oils (Wikipedia). De novo biosynthesis of triglycerides is also known as the phosphatidic acid pathway, and it is mainly associated with the liver and adipose tissue. All membrane-localized enzymes are coloured dark green in the image. First, dihydroxyacetone phosphate (or glycerone phosphate) from glycolysis is used by the cytosolic enzyme glycerol-3-phosphate dehydrogenase [NAD(+)] to synthesize sn-glycerol 3-phosphate. Second, the mitochondrial outer membrane enzyme glycerol-3-phosphate acyltransferase esterifies an acyl-group to the sn-1 position of sn-glycerol 3-phosphate to form 1-acyl-sn-glycerol 3-phosphate (lysophosphatidic acid or LPA). The next three steps are localized to the endoplasmic reticulum membrane. The enzyme 1-acyl-sn-glycerol-3-phosphate acyltransferase converts LPA into phosphatidic acid (1,2-diacyl-sn-glycerol 3-phosphate) by esterifying an acyl-group to the sn-2 position of the glycerol backbone. Next, magnesium-dependent phosphatidate phosphatase catalyzes the conversion of phosphatidic acid into diacylglycerol. Last, the enzyme diacylglycerol O-acyltransferase synthesizes triacylglycerol from diacylglycerol and a fatty acyl-CoA.

Reactions and transport:
1. NADH + Dihydroxyacetone phosphate + Hydrogen Ion => NAD + Glycerol 3-phosphate; enzyme: Glycerol-3-phosphate dehydrogenase [NAD(+)], cytoplasmic (Gpd1l)
2. Glycerol 3-phosphate + cis-Vaccenoyl-CoA => Coenzyme A + LPA(18:1(11Z)/0:0); enzyme: Glycerol-3-phosphate acyltransferase 2, mitochondrial (Gpat2)
3. Transport: LPA(18:1(11Z)/0:0) [Mitochondrial Outer Membrane] => LPA(18:1(11Z)/0:0) [Endoplasmic Reticulum Membrane]
4. Eicosanoyl-CoA + LPA(18:1(11Z)/0:0) => Coenzyme A + PA(18:1(11Z)/20:0); enzyme: 1-acylglycerol-3-phosphate O-acyltransferase 1
5. Water + PA(18:1(11Z)/20:0) => DG(18:1(11Z)/20:0/0:0) + Phosphate; enzyme: Lipin 2
6. DG(18:1(11Z)/20:0/0:0) + Eicosapentaenoyl-CoA => Coenzyme A + TG(18:1(11Z)/20:0/20:5(5Z,8Z,11Z,14Z,17Z)); enzyme: Diacylglycerol O-acyltransferase (Dgat1)

Linked pathways:
Glycolysis via Dihydroxyacetone phosphate

Proteins:
Glycerol-3-phosphate dehydrogenase [NAD(+)] (Gpd1l, D3ZAP9); Glycerol-3-phosphate acyltransferase 2, mitochondrial (Gpat2, D3ZI76); 1-acylglycerol-3-phosphate O-acyltransferase 1; Lipin 2; Diacylglycerol O-acyltransferase 1 (Dgat1, Q9ERM3)

Metabolites:
Coenzyme A; DG(18:1(11Z)/20:0/0:0); Dihydroxyacetone phosphate; Eicosanoyl-CoA; Eicosapentaenoyl-CoA; Glycerol 3-phosphate; Hydrogen Ion; LPA(18:1(11Z)/0:0); NAD; NADH; PA(18:1(11Z)/20:0); Phosphate; TG(18:1(11Z)/20:0/20:5(5Z,8Z,11Z,14Z,17Z)); Water; cis-Vaccenoyl-CoA